Cardiolipin Biosynthesis CL(i-14:0/i-14:0/a-21:0/i-17:0)[rac] (SMP0505309)

Organism: Mus musculus
Category: Metabolite Pathway / Metabolic

Summary:
Cardiolipin (CL) is an important component of the inner mitochondrial membrane where it constitutes about 20% of the total lipid composition. It is essential for the optimal function of numerous enzymes that are involved in mitochondrial energy metabolism (Wikipedia). Cardiolipin biosynthesis occurs mainly in the mitochondria, but there also exists an alternative synthesis route for CDP-diacylglycerol that takes place in the endoplasmic reticulum. This second route may supplement this pathway. All membrane-localized enzymes are coloured dark green in the image. First, dihydroxyacetone phosphate (or glycerone phosphate) from glycolysis is used by the cytosolic enzyme glycerol-3-phosphate dehydrogenase [NAD(+)] to synthesize sn-glycerol 3-phosphate. Second, the mitochondrial outer membrane enzyme glycerol-3-phosphate acyltransferase esterifies an acyl-group to the sn-1 position of sn-glycerol 3-phosphate to form 1-acyl-sn-glycerol 3-phosphate (lysophosphatidic acid or LPA). Third, the enzyme 1-acyl-sn-glycerol-3-phosphate acyltransferase converts LPA into phosphatidic acid (PA or 1,2-diacyl-sn-glycerol 3-phosphate) by esterifying an acyl-group to the sn-2 position of the glycerol backbone. PA is then transferred to the inner mitochondrial membrane to continue cardiolipin synthesis. Fourth, magnesium-dependent phosphatidate cytidylyltransferase catalyzes the conversion of PA into CDP-diacylglycerol. Fifth, CDP-diacylglycerol--glycerol-3-phosphate 3-phosphatidyltransferase synthesizes phosphatidylglycerophosphate (PGP). Sixth, phosphatidylglycerophosphatase and protein-tyrosine phosphatase dephosphorylates PGP to form phosphatidylglycerol (PG). Last, cardiolipin synthase catalyzes the synthesis of cardiolipin by transferring a phosphatidyl group from a second CDP-diacylglycerol to PG. It requires a divalent metal cation cofactor.

Reactions among these elements:
1. Dihydroxyacetone phosphate + NADH => Glycerol 3-phosphate + NAD; catalysed by Glycerol-3-phosphate dehydrogenase [NAD(+)], cytoplasmic (Gpd1)
2. Isotetradecanoyl-CoA + Glycerol 3-phosphate => Coenzyme A + LysoPA(i-14:0/0:0); catalysed by Glycerol-3-phosphate acyltransferase
3. LysoPA(i-14:0/0:0) + Isotetradecanoyl-CoA => PA(i-14:0/i-14:0) + Coenzyme A; catalysed by 1-Acyl-sn-glycerol-3-phosphate acyltransferase epsilon
4. Cytidine triphosphate + PA(i-14:0/i-14:0) => Pyrophosphate + CDP-DG(i-14:0/i-14:0); catalysed by Phosphatidate cytidylyltransferase 2
5. CDP-DG(i-14:0/i-14:0) + Glycerol 3-phosphate => PGP(i-14:0/i-14:0) + Cytidine monophosphate; catalysed by CDP-diacylglycerol--glycerol-3-phosphate 3-phosphatidyltransferase, mitochondrial

Proteins:
Glycerol-3-phosphate dehydrogenase [NAD(+)], cytoplasmic (Gpd1, P13707); 1-Acyl-sn-glycerol-3-phosphate acyltransferase epsilon (Agpat5, Q9D1E8); Phosphatidate cytidylyltransferase 2 (Cds2, Q99L43); CDP-diacylglycerol--glycerol-3-phosphate 3-phosphatidyltransferase, mitochondrial (Pgs1, Q8BHF7); Phosphatidylglycerophosphatase and protein-tyrosine phosphatase 1 (Ptpmt1, Q66GT5)

Metabolites:
CDP-DG(a-21:0/i-17:0); CDP-DG(i-14:0/i-14:0); Cytidine monophosphate; Cytidine triphosphate; Dihydroxyacetone phosphate; Glycerol 3-phosphate; Isotetradecanoyl-CoA; LysoPA(i-14:0/0:0); NAD; NADH; PA(i-14:0/i-14:0); PG(16:0/16:0); PGP(i-14:0/i-14:0)

References:
PMID 3027100, PMID 3755721, PMID 3015943, PMID 1721057, PMID 16682971, PMID 16141072